Alanine, aspartate and glutamate metabolism in Rickettsia prowazekii str. NMRC Madrid E
Subsystem of Path2Models BMID000000142757, a genome-scale metabolic model of Rickettsia prowazekii str. NMRC Madrid E. It holds 8 reactions and 3 genes.
The model assigns no subsystems; reactions are grouped by the KEGG pathway of their KEGG reaction, so a group may be only a fragment of its pathway. Arrows are two-way because the pipeline did not curate directions.

reaction | equation | compartment | EC | gene rule | PMID
MNXR32767_i: L-Glutamate:ammonia ligase (ADP-forming) | H(+) + L-glutamine zwitterion + ADP + phosphate <-> NH4(+) + ATP + L-glutamate | intracellular | 6.3.1.2 | H374_5710 | -
MNXR32641_i: L-Aspartate:2-oxoglutarate aminotransferase | oxaloacetate + L-glutamate <-> 2-oxoglutarate + L-aspartate(1-) | intracellular | 2.6.1.1 | H374_660 | -
MNXR32818_i: L-glutamate:NAD+ oxidoreductase (deaminating) | H2O + NAD(+) + L-glutamate <-> H(+) + NADH(2-) + NH4(+) + 2-oxoglutarate | intracellular | 1.4.1.2, 1.4.1.3, 1.4.1.4 | H374_2880 or H374_660 | -
MNXR31608_i: L-glutamate:NAD+ oxidoreductase (transaminating) | H(+) + NADH(2-) + 2-oxoglutarate + L-glutamine zwitterion <-> NAD(+) + 2 L-glutamate | intracellular | 1.4.1.14 | H374_2880 or H374_660 | -
MNXR32746_i: L-Glutamine amidohydrolase | H2O + L-glutamine zwitterion <-> NH4(+) + L-glutamate | intracellular | 1.4.1.13, 1.4.7.1, 3.5.1.2, 3.5.1.38, 4.3.3.6, 6.3.5.4, 6.3.5.5 | H374_5710 | -
MNXR31609_i: L-Glutamate:NADP+ oxidoreductase (transaminating) | H(+) + 2-oxoglutarate + L-glutamine zwitterion + NADPH <-> NADP(+) + 2 L-glutamate | intracellular | 1.4.1.13 | H374_2880 or H374_660 | -
MNXR33333_i: L-Glutamate:NADP+ oxidoreductase (deaminating) | H2O + NADP(+) + L-glutamate <-> H(+) + NH4(+) + 2-oxoglutarate + NADPH | intracellular | 1.4.1.13, 1.4.1.2, 1.4.1.3, 1.4.1.4 | H374_2880 or H374_660 | -
MNXR32635_i: L-Alanine:2-oxoglutarate aminotransferase | pyruvate + L-glutamate <-> 2-oxoglutarate + L-alanine zwitterion | intracellular | 2.6.1.2 | H374_660 | -

Genes: H374_660, H374_2880, H374_5710